# Citrate cycle (TCA cycle) - Escherichia coli O17:K52:H18 UMN026 (ExPEC)
KEGG pathway eum00020
Organism: Escherichia coli O17:K52:H18 UMN026 (ExPEC) (Prokaryotes > Bacteria > Enterobacteria > Escherichia)
The steps and any description are KEGG's general ones. This genome's genes are matched to them by orthology.
Class: Metabolism > Carbohydrate metabolism

The citrate cycle (TCA cycle, Krebs cycle) is an important aerobic pathway for the final steps of the oxidation of carbohydrates and fatty acids. The cycle starts with acetyl-CoA, the activated form of acetate, derived from glycolysis and pyruvate oxidation for carbohydrates and from beta oxidation of fatty acids. The two-carbon acetyl group in acetyl-CoA is transferred to the four-carbon compound of oxaloacetate to form the six-carbon compound of citrate. In a series of reactions two carbons in citrate are oxidized to CO2 and the reaction pathway supplies NADH for use in the oxidative phosphorylation and other metabolic processes. The pathway also supplies important precursor metabolites including 2-oxoglutarate. At the end of the cycle the remaining four-carbon part is transformed back to oxaloacetate. According to the genome sequence data, many organisms seem to lack genes for the full cycle, but contain genes for specific segments.

Citrate cycle (TCA cycle, Krebs cycle) (module M00009, complete in this genome):
1. Acetyl-CoA + Oxaloacetate <=> Citrate. Citrate + CoA <=> Acetyl-CoA + H2O + Oxaloacetate (R00351, EC 2.3.3.1, 2.3.3.5). Catalysed by citrate synthase: gltA (ECUMN_0798); 2-methylcitrate synthase: prpC (ECUMN_0376).
2. Citrate <=> Isocitrate. Citrate <=> cis-Aconitate + H2O (R01325, EC 4.2.1.3). Catalysed by aconitate hydratase 2 / 2-methylisocitrate dehydratase: acnB (ECUMN_0115); aconitate hydratase A / 2-methylisocitrate dehydratase: acnA (ECUMN_1578). Then: Isocitrate <=> cis-Aconitate + H2O (R01900, EC 4.2.1.3). Catalysed by aconitate hydratase 2 / 2-methylisocitrate dehydratase: acnB; aconitate hydratase A / 2-methylisocitrate dehydratase: acnA. Alternatively: Citrate <=> Isocitrate (R01324, EC 4.2.1.3). Catalysed by aconitate hydratase 2 / 2-methylisocitrate dehydratase: acnB; aconitate hydratase A / 2-methylisocitrate dehydratase: acnA.
3. Isocitrate => 2-Oxoglutarate. Isocitrate + NADP+ <=> Oxalosuccinate + NADPH + H+ (R01899, EC 1.1.1.42). Catalysed by isocitrate dehydrogenase: icd (ECUMN_1380). Then: Oxalosuccinate <=> 2-Oxoglutarate + CO2 (R00268, EC 1.1.1.42). Catalysed by isocitrate dehydrogenase: icd. Alternatively: Isocitrate + NADP+ <=> 2-Oxoglutarate + CO2 + NADPH + H+ (R00267, EC 1.1.1.42). Catalysed by isocitrate dehydrogenase: icd.
4. 2-Oxoglutarate + Enzyme N6-(lipoyl)lysine => [Dihydrolipoyllysine-residue succinyltransferase] S-succinyldihydrolipoyllysine. 2-Oxoglutarate + Thiamin diphosphate <=> 3-Carboxy-1-hydroxypropyl-ThPP + CO2 (R00621, EC 1.2.4.2). Catalysed by 2-oxoglutarate dehydrogenase E1 component: sucA (ECUMN_0803). Then: 3-Carboxy-1-hydroxypropyl-ThPP + Enzyme N6-(lipoyl)lysine <=> [Dihydrolipoyllysine-residue succinyltransferase] S-succinyldihydrolipoyllysine + Thiamin diphosphate (R03316, EC 1.2.4.2). Catalysed by 2-oxoglutarate dehydrogenase E1 component: sucA. Alternatively: 2-Oxoglutarate + Enzyme N6-(lipoyl)lysine <=> [Dihydrolipoyllysine-residue succinyltransferase] S-succinyldihydrolipoyllysine + CO2 (R01700, EC 1.2.4.2). Catalysed by 2-oxoglutarate dehydrogenase E1 component: sucA.
5. [Dihydrolipoyllysine-residue succinyltransferase] S-succinyldihydrolipoyllysine <=> Succinyl-CoA + Enzyme N6-(dihydrolipoyl)lysine. Succinyl-CoA + Enzyme N6-(dihydrolipoyl)lysine <=> CoA + [Dihydrolipoyllysine-residue succinyltransferase] S-succinyldihydrolipoyllysine (R02570, EC 2.3.1.61). Catalysed by 2-oxoglutarate dehydrogenase E2 component (dihydrolipoamide succinyltransferase): sucB (ECUMN_0804).
6. Enzyme N6-(dihydrolipoyl)lysine <=> Enzyme N6-(lipoyl)lysine. Enzyme N6-(dihydrolipoyl)lysine + NAD+ <=> Enzyme N6-(lipoyl)lysine + NADH + H+ (R07618, EC 1.8.1.4). Catalysed by dihydrolipoyl dehydrogenase: lpd (ECUMN_0113).
7. Succinyl-CoA <=> Succinate. ATP + Succinate + CoA <=> ADP + Orthophosphate + Succinyl-CoA (R00405, EC 6.2.1.5). Catalysed by succinyl-CoA synthetase alpha subunit: sucD (ECUMN_0806); succinyl-CoA synthetase beta subunit: sucC (ECUMN_0805).
8. Succinate <=> Fumarate. Quinone + Succinate <=> Hydroquinone + Fumarate (R02164, EC 1.3.5.1). Catalysed by succinate dehydrogenase flavoprotein subunit: sdhA (ECUMN_0801); succinate dehydrogenase iron-sulfur subunit: sdhB (ECUMN_0802); succinate dehydrogenase cytochrome b subunit: sdhC (ECUMN_0799); succinate dehydrogenase membrane anchor subunit: sdhD (ECUMN_0800); succinate dehydrogenase flavoprotein subunit: frdA (ECUMN_4690); succinate dehydrogenase iron-sulfur subunit: frdB (ECUMN_4689); succinate dehydrogenase subunit C: frdC (ECUMN_4688); succinate dehydrogenase subunit D: frdD (ECUMN_4687).
9. Fumarate <=> (S)-Malate. (S)-Malate <=> Fumarate + H2O (R01082, EC 4.2.1.2). Catalysed by fumarate hydratase D: ydhZ (ECUMN_1964); fumarate hydratase, class I: ECUMN_0810, fumA (ECUMN_1901), fumB (ECUMN_4654); fumarate hydratase, class II: fumC (ECUMN_1900); fumarate hydratase E: yggD (ECUMN_3279).
10. (S)-Malate => Oxaloacetate. (S)-Malate + NAD+ <=> Oxaloacetate + NADH + H+ (R00342, EC 1.1.1.37). Catalysed by malate dehydrogenase: mdh (ECUMN_3710). Alternatively: (S)-Malate + Quinone <=> Oxaloacetate + Hydroquinone (R00361, EC 1.1.5.4). Catalysed by malate dehydrogenase (quinone): mqo (ECUMN_2546).

Pyruvate oxidation, pyruvate => acetyl-CoA (module M00307, complete in this genome):
1. Pyruvate + Thiamin diphosphate => 2-(alpha-Hydroxyethyl)thiamine diphosphate. Pyruvate + Thiamin diphosphate <=> 2-(alpha-Hydroxyethyl)thiamine diphosphate + CO2 (R00014, EC 1.2.4.1). Catalysed by pyruvate dehydrogenase E1 component: aceE (ECUMN_0111).
2. 2-(alpha-Hydroxyethyl)thiamine diphosphate + Enzyme N6-(lipoyl)lysine <=> [Dihydrolipoyllysine-residue acetyltransferase] S-acetyldihydrolipoyllysine + Thiamin diphosphate (R03270, EC 1.2.4.1). Catalysed by pyruvate dehydrogenase E1 component: aceE.
3. [Dihydrolipoyllysine-residue acetyltransferase] S-acetyldihydrolipoyllysine <=> Acetyl-CoA + Enzyme N6-(dihydrolipoyl)lysine. Acetyl-CoA + Enzyme N6-(dihydrolipoyl)lysine <=> CoA + [Dihydrolipoyllysine-residue acetyltransferase] S-acetyldihydrolipoyllysine (R02569, EC 2.3.1.12). Catalysed by pyruvate dehydrogenase E2 component (dihydrolipoyllysine-residue acetyltransferase): aceF (ECUMN_0112).
Alternative to steps 1-3: Pyruvate => Acetyl-CoA. Pyruvate + CoA + NAD+ <=> Acetyl-CoA + CO2 + NADH + H+ (R00209, EC 1.2.1.104). Catalysed by pyruvate dehydrogenase E1 component: aceE; dihydrolipoyl dehydrogenase: lpd; pyruvate dehydrogenase E2 component (dihydrolipoyllysine-residue acetyltransferase): aceF. Alternatively: 2 Reduced ferredoxin + Acetyl-CoA + CO2 + 2 H+ <=> 2 Oxidized ferredoxin + Pyruvate + CoA (R01196, EC 1.2.7.1). Catalysed by pyruvate-ferredoxin/flavodoxin oxidoreductase: ydbK (ECUMN_1644). Alternatively: Pyruvate + CoA + Oxidized flavodoxin <=> Acetyl-CoA + CO2 + Reduced flavodoxin (R10866, EC 1.2.8.1). Catalysed by pyruvate-ferredoxin/flavodoxin oxidoreductase: ydbK.
4. Enzyme N6-(dihydrolipoyl)lysine <=> Enzyme N6-(lipoyl)lysine. Reaction R07618 (lpd), as in step 6 of module M00009.

Further reactions:
Oxaloacetate => Phosphoenolpyruvate. ATP + Oxaloacetate <=> ADP + Phosphoenolpyruvate + CO2 (R00341, EC 4.1.1.49). Catalysed by phosphoenolpyruvate carboxykinase (ATP): pck (ECUMN_3862).

Compounds on the reference map, across all species:
Pyruvate; Acetyl-CoA; 2-Oxoglutarate; Oxaloacetate; Succinate; Thiamin diphosphate; Phosphoenolpyruvate; Succinyl-CoA; Fumarate; (S)-Malate; Citrate; Isocitrate; cis-Aconitate; 2-(alpha-Hydroxyethyl)thiamine diphosphate; Oxalosuccinate; 3-Carboxy-1-hydroxypropyl-ThPP; Enzyme N6-(lipoyl)lysine; Enzyme N6-(dihydrolipoyl)lysine; [Dihydrolipoyllysine-residue succinyltransferase] S-succinyldihydrolipoyllysine; [Dihydrolipoyllysine-residue acetyltransferase] S-acetyldihydrolipoyllysine

Modules complete in this genome:
Citrate cycle, first carbon oxidation, oxaloacetate => 2-oxoglutarate (M00010)
Citrate cycle, second carbon oxidation, 2-oxoglutarate => oxaloacetate (M00011)
Gluconeogenesis, oxaloacetate => fructose-6P (M00003)
Citrate cycle (TCA cycle, Krebs cycle) (M00009)
Pyruvate oxidation, pyruvate => acetyl-CoA (M00307)
Methylcitrate cycle (M00982)

Related pathways:
Glycolysis / Gluconeogenesis; Ascorbate and aldarate metabolism; Fatty acid biosynthesis; Fatty acid degradation; Oxidative phosphorylation; Arginine biosynthesis; Alanine, aspartate and glutamate metabolism; Valine, leucine and isoleucine degradation; Tyrosine metabolism; D-Amino acid metabolism; Glyoxylate and dicarboxylate metabolism
